AGORA2 Enterococcus faecalis TX1342: Starch and sucrose metabolism
Organism: Enterococcus faecalis TX1342
10 reactions and 12 genes.

reaction | equation | compartment | EC | gene rule | PMID
BGLA: 1,4-beta-D-Glucan glucohydrolase | cellobiose + H2O → 2 D-glucose | cytosol | 3.2.1.21 | HMPREF9518_RS04290 or HMPREF9518_RS13575 or HMPREF9518_RS13550 or HMPREF9518_RS15095 | -
MADGBG: beta-glucosidase (methyl-alpha-D-glucoside) | H2O + alpha-Methyl-D-glucoside ⇌ D-glucose + methanol | cytosol | 3.2.1.21 | HMPREF9518_RS13550 or HMPREF9518_RS15095 or HMPREF9518_RS04290 or HMPREF9518_RS13575 | -
MBDGBG: beta-glucosidase | H2O + beta-Methylglucoside ⇌ D-glucose + methanol | cytosol | 3.2.1.21 | HMPREF9518_RS13575 or HMPREF9518_RS04290 or HMPREF9518_RS15095 or HMPREF9518_RS13550 | -
MLTP4: Maltose phosphorylase | Maltose + phosphate ⇌ beta D-Glucose 1-phosphate + D-glucose | cytosol | 2.4.1.8 | HMPREF9518_RS03985 and unknown gene | -
TREGLUDR2: alpha,alpha-Trehalose:orthophosphate beta-D-glucosyltransferase | phosphate + Trehalose ⇌ beta D-Glucose 1-phosphate + D-glucose | cytosol | 2.4.1.64 | unknown gene and HMPREF9518_RS03985 | -
FFSD: beta-fructofuranosidase | H2O + Sucrose 6-phosphate → D-Fructose + D-Glucose 6-phosphate | cytosol | 3.2.1.26 | - | -
TRE6PPGT: trehalose 6-phosphate:phosphate b-D-glucosyltransferase | phosphate + alpha,alpha-Trehalose 6-phosphate ⇌ D-Glucose 1-phosphate + D-Glucose 6-phosphate | cytosol | 2.4.1.216 | HMPREF9518_RS08240 | -
MALT: Alpha-Glucosidase | H2O + Maltose → 2 D-glucose | cytosol | 3.2.1.20 | HMPREF9518_RS14160 or HMPREF9518_RS16140 | -
MALT6PH: maltose-6-phosphate hydrolase | H2O + Maltose 6-phosphate → D-Glucose 6-phosphate + D-glucose | cytosol | 3.2.1.122 | - | -
MALTATr: maltose O-acetyltransferase | Acetyl-CoA + Maltose ⇌ Acetyl-maltose + CoA | cytosol | 2.3.1.79 | HMPREF9518_RS06680 or HMPREF9518_RS04940 or HMPREF9518_RS16980 or HMPREF9518_RS05625 | -